AGORA2 Klebsiella pneumoniae hvKP1: Valine, leucine, and isoleucine metabolism
Organism: Klebsiella pneumoniae hvKP1
37 reactions and 51 genes.
Reactions are grouped by the subsystem they have in other AGORA2 strains.

reaction | equation | compartment | EC | gene rule | PMID
acyl-CoA dehydrogenase (Isobutiryl-CoA) | 2 isobutyryl-CoA(4-) + O2 -> 2 2-Methylprop-2-enoyl-CoA + 2 H2O | cytoplasm | 1.3.8.1 | G057_RS21870 or G057_RS00770 | -
L-2-aminohexanedioate:L-cysteine:L-valine ligase (AMP-forming, valine-inverting) | L-2-aminoadipate(1-) + 3 ATP + L-cysteine + H2O + L-valine <-> 3 AMP + delta(L-2-Aminoadipyl)-L-cysteinyl-D-valine + 3 H+ + 3 Diphosphate | cytoplasm | - | WP_004211397.1 | -
(2S)-alpha-Leucine 2,3-aminomutase | L-leucine <-> (3R)-beta-Leucine | cytoplasm | - | G057_RS02530 | -
dihydroxy-acid dehydratase (2,3-dihydroxy-3-methylbutanoate) | (R)-2,3-Dihydroxy-3-methylbutanoate -> 3-methyl-2-oxobutanoate + H2O | cytoplasm | 4.2.1.9 | 1267897.3.1496.peg | -
3-methyl-2-oxobutanoate synthase | 3-Carboxy-3-hydroxy-4-methylpentanoate + CoA + H+ <-> 3-methyl-2-oxobutanoate + Acetyl-CoA + H2O | cytoplasm | 2.3.3.13, 4.1.3.12 | 1267897.3.1788.peg or 1267897.3.4693.peg | -
Valine Transaminase | 2-Oxoglutarate + L-valine <-> 3-methyl-2-oxobutanoate + L-glutamate | cytoplasm | 2.6.1.42, 2.6.1.6 | 1267897.3.1495_18.peg | -
Valine-pyruvate aminotransferase, reversible | Pyruvate + L-valine <-> 3-methyl-2-oxobutanoate + L-alanine | cytoplasm | 2.6.1.66 | 1267897.3.384.peg | -
Isoleucine Transaminase | 2-Oxoglutarate + L-isoleucine <-> 3-methyl-2-oxopentanoate + L-glutamate | cytoplasm | 2.6.1.42 | 1267897.3.1495_18.peg | -
2-oxoisovalerate dehydrogenase (acylating; 3-methyl-2-oxopentanoate) | 3-methyl-2-oxopentanoate + CoA + NAD+ -> 2-methylbutanoyl-CoA(4-) + CO2 + NADH | cytoplasm | 1.2.1.25 | - | -
(S)-2-methylbutanoyl-CoA:oxygen 2,3-oxidoreductase | 2 2-methylbutanoyl-CoA(4-) + O2 -> 2 2-methylcrotonoyl-CoA(4-) + 2 H2O | cytoplasm | 1.3.8.1 | G057_RS00770 or G057_RS21870 | -
Leucine Transaminase | 2-Oxoglutarate + L-leucine <-> 4-methyl-2-oxopentanoate + L-glutamate | cytoplasm | 2.6.1.42, 2.6.1.6, 2.6.1.67 | 1267897.3.1495_18.peg | -
2-oxoisovalerate dehydrogenase (acylating; 4-methyl-2-oxopentaoate) | 4-methyl-2-oxopentanoate + CoA + NAD+ <-> CO2 + Isovaleryl-CoA + NADH | cytoplasm | 1.2.1.25 | - | -
3-Methylbutanoyl-CoA:(acceptor) 2,3-oxidoreductase | FAD + Isovaleryl-CoA <-> 3-methylbut-2-enoyl-CoA(4-) + FADH2 | cytoplasm | 1.3.8.4 | WP_004178342.1 or WP_004223003.1 or G057_RS06495 | -
3 hydroxyisobutyrate dehydrogenase | 3-hydroxy-2-methylpropanoate + NAD+ -> 2-methyl-3-oxopropanoate + H+ + NADH | cytoplasm | 1.1.1.31 | WP_002903955.1 or G057_RS17665 or G057_RS08565 or G057_RS05210 or WP_002903955.1 | -
methylmalonate-semialdehyde dehydrogenase | 2-methyl-3-oxopropanoate + CoA + NAD+ -> CO2 + NADH + Propanoyl-CoA | cytoplasm | 1.2.1.27 | G057_RS21395 | -
(2R,3S)-3-methylmalate:NAD+ oxidoreductase | D-erythro-3-Methylmalate + NAD+ -> 2-Oxobutanoate + CO2 + NADH | cytoplasm | - | 1267897.3.1787.peg | -
(S)-2-Aceto-2-hydroxybutanoate pyruvate-lyase (carboxylating) | 2-Oxobutanoate + Hydroxy ethyl Thiamin diphosphate <-> (S)-2-Aceto-2-hydroxybutanoate + Thiamine diphosphate | cytoplasm | 2.2.1.6 | 1267897.3.1493_6.peg or 1267897.3.1494_7.peg or 1267897.3.1790_6.peg or 1267897.3.1791_7.peg or 1267897.3.884_7.peg or 1267897.3.885_6.peg | -
(S)-2-Aceto-2-hydroxybutanoate isomerase | (S)-2-Aceto-2-hydroxybutanoate <-> (R)-3-Hydroxy-3-methyl-2-oxopentanoate | cytoplasm | 1.1.1.86, 5.4.99.3 | G057_RS17795 or WP_002883178.1 or WP_002883178.1 or G057_RS17795 | -
(R)-2,3-Dihydroxy-3-methylpentanoate:NADP+ oxidoreductase | (R)-2,3-Dihydroxy-3-methylpentanoate + NADP+ <-> (R)-3-Hydroxy-3-methyl-2-oxopentanoate + H+ + NADPH | cytoplasm | 1.1.1.86 | WP_002883178.1 or G057_RS17795 or WP_002883178.1 or G057_RS17795 | -
ketol-acid reductoisomerase (2-Acetolactate) | (S)-2-Aceto-2-hydroxybutanoate + H+ + NADPH <-> (R)-2,3-Dihydroxy-3-methylpentanoate + NADP+ | cytoplasm | 1.1.1.86 | 1267897.3.1499.peg | -
Dihydroxy-acid dehydratase (2,3-dihydroxy-3-methylpentanoate) | (R)-2,3-Dihydroxy-3-methylpentanoate -> 3-methyl-2-oxopentanoate + H2O | cytoplasm | 4.2.1.9 | 1267897.3.1496.peg | -
pyruvatethiamin diphosphate acetaldehydetransferase | H+ + Pyruvate + Thiamine diphosphate -> CO2 + Hydroxy ethyl Thiamin diphosphate | cytoplasm | 2.2.1.6 | G057_RS05300 or ((G057_RS20765 or G057_RS16365 or G057_RS17825) and (G057_RS16360 or WP_002888536.1 or G057_RS17820 or G057_RS20770)) or G057_RS17640 or G057_RS16185 or WP_004175750.1 or WP_004173858.1 or G057_RS05300 | -
2-Acetolactate pyruvate-lyase (carboxylating) | (S)-2-Acetolactate + Thiamine diphosphate <-> Hydroxy ethyl Thiamin diphosphate + Pyruvate | cytoplasm | 2.2.1.6 | 1267897.3.1493_6.peg or 1267897.3.1494_7.peg or 1267897.3.1790_6.peg or 1267897.3.1791_7.peg or 1267897.3.884_7.peg or 1267897.3.885_6.peg | -
acetolactate synthase | H+ + 2 Pyruvate -> (S)-2-Acetolactate + CO2 | cytoplasm | 2.2.1.6 | WP_004173858.1 or WP_004175750.1 | -
(S)-2-Acetolactate isomerase | (S)-2-Acetolactate <-> 2-Oxo-3-hydroxyisovalerate | cytoplasm | 5.4.99.3, 1.1.1.86 | 1267897.3.1499.peg | -
ketol-acid reductoisomerase (2,3-dihydroxy-3-methylbutanoate) | (R)-2,3-Dihydroxy-3-methylbutanoate + NADP+ <-> 2-Oxo-3-hydroxyisovalerate + H+ + NADPH | cytoplasm | 1.1.1.86 | 1267897.3.1499.peg | -
ketol-acid reductoisomerase (2,3-dihydroxy-3-methylbutanoate) | (R)-2,3-Dihydroxy-3-methylbutanoate + NADP+ <-> (S)-2-Acetolactate + H+ + NADPH | cytoplasm | 1.1.1.86 | 1267897.3.1499.peg | -
Lipoamide synthase | S-Acetyldihydrolipoamide + Thiamine diphosphate -> Hydroxy ethyl Thiamin diphosphate + lipoamide | cytoplasm | 1.2.4.1 | G057_RS16185 | -
3-isopropylmalate dehydrogenase (EC 1.1.1.85) | 3-Carboxy-2-hydroxy-4-methylpentanoate + NAD+ <-> 3-Carboxy-4-methyl-2-oxopentanoate + H+ + NADH | cytoplasm | 1.1.1.85 | 1267897.3.1787.peg | -
2-Oxo-4-methyl-3-carboxypentanoate decarboxylation | 3-Carboxy-4-methyl-2-oxopentanoate + H+ -> 4-methyl-2-oxopentanoate + CO2 | cytoplasm | 1.1.1.85 | - | -
3-isopropylmalate dehydratase | 3-Carboxy-2-hydroxy-4-methylpentanoate <-> 2-Isopropylmaleate + H2O | cytoplasm | 4.2.1.33 | 1267897.3.1785_16.peg or 1267897.3.1786_15.peg | -
2-isopropylmalate hydratase | 2-Isopropylmaleate + H2O <-> 3-Carboxy-3-hydroxy-4-methylpentanoate | cytoplasm | 4.2.1.33 | 1267897.3.1785_16.peg or 1267897.3.1786_15.peg | -
2-Methylacetyl-CoA thiolase | 2-methylacetoacetyl-CoA(4-) + CoA -> Acetyl-CoA + Propanoyl-CoA | cytoplasm | 2.3.1.16 | G057_RS08560 or G057_RS05215 or WP_004150456.1 or G057_RS17670 or G057_RS10285 or WP_004214075.1 or G057_RS15455 | -
(2R,3S)-2-methylmalyl-CoA hydro-lyase (2-methylfumaryl-CoA-forming) | L-erythro-3-Methylmalyl-CoA <-> H2O + H+ + Mesaconyl-CoA | cytoplasm | - | G057_RS08565 or G057_RS05210 | -
methylmalonate-semialdehyde dehydrogenase (propanol) | CoA + NAD+ + Propanal -> H+ + NADH + Propanoyl-CoA | cytoplasm | 1.2.1.27 | G057_RS15725 | -
methylmalonate-semialdehyde dehydrogenase (malonic semialdehyde) | CoA + 3-oxopropanoate + NAD+ -> Acetyl-CoA + CO2 + NADH | cytoplasm | 1.2.1.27 | G057_RS21395 | -
3-oxoacid CoA-transferase (Succinyl-CoA: acetoacetate) | Acetoacetate + Succinyl-CoA -> Acetoacetyl-CoA + Succinate | cytoplasm | 2.8.3.5 | G057_RS17675 or G057_RS17680 | -

Genes: WP_002883178.1, G057_RS17795, 1267897.3.1788.peg, 1267897.3.4693.peg, 1267897.3.1493_6.peg, 1267897.3.1494_7.peg, 1267897.3.1790_6.peg, 1267897.3.1791_7.peg, 1267897.3.884_7.peg, 1267897.3.885_6.peg, WP_004173858.1, WP_004175750.1, G057_RS05300, G057_RS20765, G057_RS16365, G057_RS17825, G057_RS16360, WP_002888536.1, G057_RS17820, G057_RS20770, G057_RS17640, G057_RS16185, G057_RS00770, G057_RS21870, WP_004178342.1, WP_004223003.1, G057_RS06495, WP_004211397.1, 1267897.3.1499.peg, G057_RS02530, 1267897.3.1496.peg, WP_002903955.1, G057_RS17665, G057_RS08565, G057_RS05210, 1267897.3.1495_18.peg, 1267897.3.1787.peg, 1267897.3.1785_16.peg, 1267897.3.1786_15.peg, G057_RS08560, G057_RS05215, WP_004150456.1, G057_RS17670, G057_RS10285, WP_004214075.1, G057_RS15455, G057_RS21395, G057_RS15725, G057_RS17675, G057_RS17680, 1267897.3.384.peg